One subsystem of AGORA2 Enterococcus faecium UAA949, a genome-scale metabolic model of Enterococcus faecium UAA949, version 2.01: 18 reactions and 3 genes.

reaction | equation | compartment | EC | gene rule | PMID
Hydrolysis of L-alanyl-L-aspartate | L-alanyl-L-aspartate + Water ⇌ L-alanine + L-aspartate | cytosol | 3.4.11.23 | UK9_RS16145 or UK9_RS15640 or UK9_RS13580 | -
Hydrolysis of L-alanyl-L-glutamine | L-alanyl-L-glutamine + Water ⇌ L-alanine + L-glutamine | cytosol | 3.4.11.23 | UK9_RS16145 or UK9_RS15640 or UK9_RS13580 | -
Hydrolysis of L-alanyl-L-glutamate | L-alanyl-L-glutamate + Water ⇌ L-alanine + L-glutamate | cytosol | 3.4.11.23 | UK9_RS16145 or UK9_RS15640 or UK9_RS13580 | -
Hydrolysis of L-alanylglycine | L-alanylglycine + Water ⇌ L-alanine + Glycine | cytosol | 3.4.11.23 | UK9_RS16145 or UK9_RS15640 or UK9_RS13580 | -
Hydrolysis of L-alanyl-L-histidine | L-alanyl-L-histidine + Water ⇌ L-alanine + L-histidine | cytosol | 3.4.11.23 | UK9_RS16145 or UK9_RS15640 or UK9_RS13580 | -
Hydrolysis of L-alanyl-L-leucine | L-alanyl-L-leucine + Water ⇌ L-alanine + L-leucine | cytosol | 3.4.11.23 | UK9_RS16145 or UK9_RS15640 or UK9_RS13580 | -
Hydrolysis of L-alanyl-L-threonine | L-alanyl-L-threonine + Water ⇌ L-alanine + L-threonine | cytosol | 3.4.11.23 | UK9_RS16145 or UK9_RS15640 or UK9_RS13580 | -
Hydrolysis of L-methionyl-L-alanine | Water + L-methionyl-L-alanine ⇌ L-alanine + L-methionine | cytosol | 3.4.11.23 | UK9_RS16145 or UK9_RS15640 or UK9_RS13580 | -
Hydrolysis of Glycyl-L-methionine | Glycyl-L-methionine + Water ⇌ Glycine + L-methionine | cytosol | 3.4.11.23 | UK9_RS16145 or UK9_RS15640 or UK9_RS13580 | -
Hydrolysis of Glycyl-L-asparagine | Glycyl-L-asparagine + Water ⇌ L-asparagine + Glycine | cytosol | 3.4.11.23 | UK9_RS16145 or UK9_RS15640 or UK9_RS13580 | -
Hydrolysis of Glycyl-L-aspartate | Glycyl-L-aspartate + Water ⇌ L-aspartate + Glycine | cytosol | 3.4.11.23 | UK9_RS16145 or UK9_RS15640 or UK9_RS13580 | -
Hydrolysis of Glycyl-L-glutamine | Glycyl-L-glutamine + Water ⇌ L-glutamine + Glycine | cytosol | 3.4.11.23 | UK9_RS16145 or UK9_RS15640 or UK9_RS13580 | -
Hydrolysis of Glycyl-L-glutamate | Glycyl-L-glutamate + Water ⇌ L-glutamate + Glycine | cytosol | 3.4.11.23 | UK9_RS16145 or UK9_RS15640 or UK9_RS13580 | -
Hydrolysis of Glycylleucine | Glycylleucine + Water ⇌ Glycine + L-leucine | cytosol | 3.4.11.2 | UK9_RS16145 or UK9_RS15640 or UK9_RS13580 | -
Hydrolysis of Glycylphenylalanine | Glycylphenylalanine + Water ⇌ Glycine + L-phenylalanine | cytosol | 3.4.11.2 | UK9_RS16145 or UK9_RS15640 or UK9_RS13580 | -
Hydrolysis of Prolylglycine | Glycylproline + Water ⇌ Glycine + L-proline | cytosol | 3.4.13.18 | UK9_RS16145 or UK9_RS15640 or UK9_RS13580 | -
Hydrolysis of Glycyl-L-tyrosine | Glycyl-L-tyrosine + Water ⇌ Glycine + L-tyrosine | cytosol | 3.4.11.23 | UK9_RS16145 or UK9_RS15640 or UK9_RS13580 | -
Gly-Cys aminopeptidase | Gly-Cys + Water → L-cysteine + Glycine | cytosol | - | UK9_RS16145 or UK9_RS15640 or UK9_RS13580 | -

Subsystem: Peptide metabolism